B_bin.31 (SizheQiu/OralMicroIX): Redox Metabolism
Organism: an organism or community that the file does not name
3 reactions and 1 gene.
The model file names no subsystems; reactions are grouped by the subsystem or pathway that their identifiers have in BiGG, VMH, KEGG or MetaCyc, so a group may be only a fragment of its pathway.

1. MNXR84814
   6 Reduced ferredoxin + 8 H+ + Sulfite → 6 Oxidized ferredoxin + 3 H2O + Hydrogen sulfide  (cytosol)

2. CMCBTFL
   Carboxymycobactin T (R=8 carbon, final carbon is carboxyl group) [cytosol] + Iron (Fe3+) [extracellular space] → Iron(III) chelated carboxymycobactin T (R=8 carbon, final carbon is carboxyl group) [cytosol]
   Genes: k141_303232_length_13073_cov_10_8251_5
   MetaNetX MNXR96798

3. CMCBTFU
   Iron(III) chelated carboxymycobactin T (R=8 carbon, final carbon is carboxyl group) → Carboxymycobactin T (R=8 carbon, final carbon is carboxyl group) + Iron (Fe3+) + H+  (cytosol)
   Genes: k141_303232_length_13073_cov_10_8251_5
   MetaNetX MNXR96799